Cardiolipin Biosynthesis CL(a-13:0/i-12:0/a-17:0/i-17:0) (SMP0045322, PW046228)

Organism: Homo sapiens
Category: Disease

Summary:
Cardiolipin (CL) is an important component of the inner mitochondrial membrane where it constitutes about 20% of the total lipid composition. It is essential for the optimal function of numerous enzymes that are involved in mitochondrial energy metabolism. (Wikipedia) Cardiolipin biosynthesis occurs mainly in the mitochondria, but there also exists an alternative synthesis route for CDP-diacylglycerol that takes place in the endoplasmic reticulum. This second route may supplement this pathway. All membrane-localized enzymes are coloured dark green in the image. First, dihydroxyacetone phosphate (or glycerone phosphate) from glycolysis is used by the cytosolic enzyme glycerol-3-phosphate dehydrogenase [NAD(+)] to synthesize sn-glycerol 3-phosphate. Second, the mitochondrial outer membrane enzyme glycerol-3-phosphate acyltransferase esterifies an acyl-group to the sn-1 position of sn-glycerol 3-phosphate to form 1-acyl-sn-glycerol 3-phosphate (lysophosphatidic acid or LPA). Third, the enzyme 1-acyl-sn-glycerol-3-phosphate acyltransferase converts LPA into phosphatidic acid (PA or 1,2-diacyl-sn-glycerol 3-phosphate) by esterifying an acyl-group to the sn-2 position of the glycerol backbone. PA is then transferred to the inner mitochondrial membrane to continue cardiolipin synthesis. Fourth, magnesium-dependent phosphatidate cytidylyltransferase catalyzes the conversion of PA into CDP-diacylglycerol. Fifth, CDP-diacylglycerol--glycerol-3-phosphate 3-phosphatidyltransferase synthesizes phosphatidylglycerophosphate (PGP). Sixth, phosphatidylglycerophosphatase and protein-tyrosine phosphatase dephosphorylates PGP to form phosphatidylglycerol (PG). Last, cardiolipin synthase catalyzes the synthesis of cardiolipin by transferring a phosphatidyl group from a second CDP-diacylglycerol to PG. It requires a divalent metal cation cofactor. Newly synthesized cardiolipins undergo remodeling, a process carried out by the enzyme tafazzin. A mutated tafazzin gene disrupts this post-synthetic remodeling and causes Barth syndrome (BTHS), an X-linked human disease (PMID: 16973164). BTHS patients seem to lack acyl specificity and consequently, many potential cardiolipin species can exist (PMID: 16226238).

Reactions:
1. NADH + Dihydroxyacetone phosphate + Hydrogen Ion => NAD + Glycerol 3-phosphate; catalyst: Glycerol-3-phosphate dehydrogenase [NAD(+)], cytoplasmic (GPD1)
2. Anteisotridecanoyl-CoA + Glycerol 3-phosphate => Coenzyme A + LPA(a-13:0/0:0); catalyst: Glycerol-3-phosphate acyltransferase 1, mitochondrial (GPAM)
3. Isododecanoyl-CoA + LPA(a-13:0/0:0) => Coenzyme A + PA(a-13:0/i-12:0); catalyst: 1-acyl-sn-glycerol-3-phosphate acyltransferase epsilon (AGPAT5)
4. PA(a-13:0/i-12:0) + Cytidine triphosphate => CDP-DG(a-13:0/i-12:0) + Pyrophosphate; catalyst: Phosphatidate cytidylyltransferase 2 (CDS2); EC 2.7.7.41
5. CDP-DG(a-13:0/i-12:0) + Glycerol 3-phosphate => Cytidine monophosphate + PGP(a-13:0/i-12:0); catalyst: CDP-diacylglycerol--glycerol-3-phosphate 3-phosphatidyltransferase, mitochondrial (PGS1); EC 2.7.8.5
6. Water + PGP(a-13:0/i-12:0) => PG(a-13:0/i-12:0) + Phosphate; catalyst: Phosphatidylglycerophosphatase and protein-tyrosine phosphatase 1 (PTPMT1)
7. CDP-DG(a-17:0/i-17:0) + PG(a-13:0/i-12:0) => Cytidine monophosphate + CL(a-13:0/i-12:0/a-17:0/i-17:0); catalyst: Cardiolipin synthase (CRLS1)

Linked pathways:
Glycolysis via Dihydroxyacetone phosphate

Proteins:
Phosphatidate cytidylyltransferase 2 (CDS2, O95674); Cardiolipin synthase (CRLS1, Q9UJA2); CDP-diacylglycerol--glycerol-3-phosphate 3-phosphatidyltransferase, mitochondrial (PGS1, Q32NB8); Glycerol-3-phosphate acyltransferase 1, mitochondrial (GPAM, Q9HCL2); Glycerol-3-phosphate dehydrogenase [NAD(+)], cytoplasmic (GPD1, P21695); Phosphatidylglycerophosphatase and protein-tyrosine phosphatase 1 (PTPMT1, Q8WUK0); 1-acyl-sn-glycerol-3-phosphate acyltransferase epsilon (AGPAT5, Q9NUQ2)

Metabolites:
Anteisotridecanoyl-CoA; CDP-DG(a-13:0/i-12:0); CDP-DG(a-17:0/i-17:0); CL(a-13:0/i-12:0/a-17:0/i-17:0); Coenzyme A; Cytidine monophosphate; Cytidine triphosphate; Dihydroxyacetone phosphate; Glycerol 3-phosphate; Hydrogen Ion; Isododecanoyl-CoA; LPA(a-13:0/0:0); NAD; NADH; PA(a-13:0/i-12:0); PG(a-13:0/i-12:0); PGP(a-13:0/i-12:0); Phosphate; Pyrophosphate; Water

References:
PMID 16678169, PMID 21173190, PMID 22409430, PMID 18238778, PMID 16460752, PMID 24549054, PMID 7772607, PMID 14702039, PMID 17974005